Pathway: Biosynthesis of secondary metabolites - Georgenia yuyongxinii (part 1 of 2)
KEGG pathway gyu01110
Organism: Georgenia yuyongxinii (Prokaryotes > Bacteria > Actinomycetota > Georgenia)
Projected from a reference pathway through KEGG orthologs, so not all of it need apply to this organism.
Class: Pathway map

[Valine/isoleucine biosynthesis, pyruvate => valine / 2-oxobutanoate => isoleucine (module M00019, complete in this genome)]
Step 1: Pyruvate <=> (S)-2-Acetolactate. (S)-2-Acetolactate + CO2 <=> 2 Pyruvate (R00226, EC 2.2.1.6). Catalysed by acetolactate synthase I/II/III large subunit: FE374_12670; acetolactate synthase I/III small subunit: ilvN (FE374_12665).
Step 2: (S)-2-Acetolactate <=> 3-Hydroxy-3-methyl-2-oxobutanoic acid (R05071, EC 1.1.1.86). Catalysed by ketol-acid reductoisomerase: ilvC (FE374_12660).
Step 3: 3-Hydroxy-3-methyl-2-oxobutanoic acid <=> (R)-2,3-Dihydroxy-3-methylbutanoate. (R)-2,3-Dihydroxy-3-methylbutanoate + NADP+ <=> 3-Hydroxy-3-methyl-2-oxobutanoic acid + NADPH + H+ (R04440, EC 1.1.1.86). Catalysed by ketol-acid reductoisomerase: ilvC.
- Alternative to steps 2-3: (S)-2-Acetolactate => (R)-2,3-Dihydroxy-3-methylbutanoate. (R)-2,3-Dihydroxy-3-methylbutanoate + NADP+ <=> (S)-2-Acetolactate + NADPH + H+ (R04439, EC 1.1.1.86). Catalysed by ketol-acid reductoisomerase: ilvC.
Step 4: (R)-2,3-Dihydroxy-3-methylbutanoate <=> 3-Methyl-2-oxobutanoic acid. (R)-2,3-Dihydroxy-3-methylbutanoate <=> 3-Methyl-2-oxobutanoic acid + H2O (R04441, EC 4.2.1.9). Catalysed by dihydroxy-acid dehydratase: ilvD (FE374_12695).
Step 5: 3-Methyl-2-oxobutanoic acid <=> L-Valine. L-Valine + 2-Oxoglutarate <=> 3-Methyl-2-oxobutanoic acid + L-Glutamate (R01214, EC 2.6.1.42). Catalysed by branched-chain amino acid aminotransferase: FE374_08740, FE374_12640, FE374_14775.
Step 6: New starting compound: 2-Oxobutanoate <=> (S)-2-Aceto-2-hydroxybutanoate. Pyruvate + 2-Oxobutanoate <=> (S)-2-Aceto-2-hydroxybutanoate + CO2 (R08648, EC 2.2.1.6). Catalysed by acetolactate synthase I/II/III large subunit: FE374_12670; acetolactate synthase I/III small subunit: ilvN.
Step 7: (S)-2-Aceto-2-hydroxybutanoate <=> (R)-3-Hydroxy-3-methyl-2-oxopentanoate (R05069, EC 1.1.1.86). Catalysed by ketol-acid reductoisomerase: ilvC.
Step 8: (R)-3-Hydroxy-3-methyl-2-oxopentanoate <=> (R)-2,3-Dihydroxy-3-methylpentanoate. (R)-2,3-Dihydroxy-3-methylpentanoate + NADP+ <=> (R)-3-Hydroxy-3-methyl-2-oxopentanoate + NADPH + H+ (R05068, EC 1.1.1.86). Catalysed by ketol-acid reductoisomerase: ilvC.
Step 9: (R)-2,3-Dihydroxy-3-methylpentanoate <=> (S)-3-Methyl-2-oxopentanoic acid. (R)-2,3-Dihydroxy-3-methylpentanoate <=> (S)-3-Methyl-2-oxopentanoic acid + H2O (R05070, EC 4.2.1.9). Catalysed by dihydroxy-acid dehydratase: ilvD.
Step 10: (S)-3-Methyl-2-oxopentanoic acid <=> L-Isoleucine. L-Isoleucine + 2-Oxoglutarate <=> (S)-3-Methyl-2-oxopentanoic acid + L-Glutamate (R02199, EC 2.6.1.42). Catalysed by branched-chain amino acid aminotransferase: FE374_08740, FE374_12640, FE374_14775.

[Histidine biosynthesis, PRPP => histidine (module M00026, complete in this genome)]
Step 1: 5-Phospho-alpha-D-ribose 1-diphosphate <=> 1-(5-Phospho-D-ribosyl)-ATP. 1-(5-Phospho-D-ribosyl)-ATP + Diphosphate <=> ATP + 5-Phospho-alpha-D-ribose 1-diphosphate (R01071, EC 2.4.2.17). Catalysed by ATP phosphoribosyltransferase: FE374_09830.
Step 2: 1-(5-Phospho-D-ribosyl)-ATP <=> Phosphoribosyl-AMP. 1-(5-Phospho-D-ribosyl)-ATP + H2O <=> Phosphoribosyl-AMP + Diphosphate (R04035, EC 3.6.1.31). Catalysed by phosphoribosyl-ATP pyrophosphohydrolase: FE374_09835.
Step 3: Phosphoribosyl-AMP <=> 5-(5-Phospho-D-ribosylaminoformimino)-1-(5-phosphoribosyl)-imidazole-4-carboxamide. Phosphoribosyl-AMP + H2O <=> 5-(5-Phospho-D-ribosylaminoformimino)-1-(5-phosphoribosyl)-imidazole-4-carboxamide (R04037, EC 3.5.4.19). Catalysed by phosphoribosyl-AMP cyclohydrolase: hisI (FE374_07450).
Step 4: 5-(5-Phospho-D-ribosylaminoformimino)-1-(5-phosphoribosyl)-imidazole-4-carboxamide <=> N-(5'-Phospho-D-1'-ribulosylformimino)-5-amino-1-(5''-phospho-D-ribosyl)-4-imidazolecarboxamide (R04640, EC 5.3.1.16). Catalysed by phosphoribosyl isomerase A: priA (FE374_06700).
Step 5: N-(5'-Phospho-D-1'-ribulosylformimino)-5-amino-1-(5''-phospho-D-ribosyl)-4-imidazolecarboxamide <=> D-erythro-1-(Imidazol-4-yl)glycerol 3-phosphate. N-(5'-Phospho-D-1'-ribulosylformimino)-5-amino-1-(5''-phospho-D-ribosyl)-4-imidazolecarboxamide + L-Glutamine <=> D-erythro-1-(Imidazol-4-yl)glycerol 3-phosphate + 1-(5'-Phosphoribosyl)-5-amino-4-imidazolecarboxamide + L-Glutamate (R04558, EC 4.3.2.10). Catalysed by imidazole glycerol-phosphate synthase subunit HisF: hisF (FE374_07440); imidazole glycerol-phosphate synthase subunit HisH: hisH (FE374_06695).
Step 6: D-erythro-1-(Imidazol-4-yl)glycerol 3-phosphate <=> 3-(Imidazol-4-yl)-2-oxopropyl phosphate. D-erythro-1-(Imidazol-4-yl)glycerol 3-phosphate <=> 3-(Imidazol-4-yl)-2-oxopropyl phosphate + H2O (R03457, EC 4.2.1.19). Catalysed by imidazoleglycerol-phosphate dehydratase: hisB (FE374_06685).
Step 7: 3-(Imidazol-4-yl)-2-oxopropyl phosphate <=> L-Histidinol phosphate. L-Histidinol phosphate + 2-Oxoglutarate <=> 3-(Imidazol-4-yl)-2-oxopropyl phosphate + L-Glutamate (R03243, EC 2.6.1.9). Catalysed by histidinol-phosphate aminotransferase: FE374_06680, hisC (FE374_17960).
Step 8: L-Histidinol phosphate <=> L-Histidinol. L-Histidinol phosphate + H2O <=> L-Histidinol + Orthophosphate (R03013, EC 3.1.3.15). Catalysed by histidinol-phosphatase: hisN (FE374_13660).
Step 9: L-Histidinol <=> L-Histidinal. L-Histidinol + NAD+ <=> L-Histidinal + NADH + H+ (R03012, EC 1.1.1.23). Catalysed by histidinol dehydrogenase: hisD (FE374_06670).
Step 10: L-Histidinal <=> L-Histidine. L-Histidinal + H2O + NAD+ <=> L-Histidine + NADH + H+ (R01163, EC 1.1.1.23). Catalysed by histidinol dehydrogenase: hisD.

[C5 isoprenoid biosynthesis, non-mevalonate pathway (module M00096, complete in this genome)]
Step 1: D-Glyceraldehyde 3-phosphate + Pyruvate <=> 1-Deoxy-D-xylulose 5-phosphate. Pyruvate + D-Glyceraldehyde 3-phosphate <=> 1-Deoxy-D-xylulose 5-phosphate + CO2 (R05636, EC 2.2.1.7). Catalysed by 1-deoxy-D-xylulose-5-phosphate synthase: dxs (FE374_08605).
Step 2: 1-Deoxy-D-xylulose 5-phosphate <=> 2-C-Methyl-D-erythritol 4-phosphate. 2-C-Methyl-D-erythritol 4-phosphate + NADP+ <=> 1-Deoxy-D-xylulose 5-phosphate + NADPH + H+ (R05688, EC 1.1.1.267). Catalysed by 1-deoxy-D-xylulose-5-phosphate reductoisomerase: FE374_06190.
Step 3: 2-C-Methyl-D-erythritol 4-phosphate <=> 4-(Cytidine 5'-diphospho)-2-C-methyl-D-erythritol. 2-C-Methyl-D-erythritol 4-phosphate + CTP <=> 4-(Cytidine 5'-diphospho)-2-C-methyl-D-erythritol + Diphosphate (R05633, EC 2.7.7.60). Catalysed by 2-C-methyl-D-erythritol 4-phosphate cytidylyltransferase: FE374_02230.
Step 4: 4-(Cytidine 5'-diphospho)-2-C-methyl-D-erythritol <=> 2-Phospho-4-(cytidine 5'-diphospho)-2-C-methyl-D-erythritol. 4-(Cytidine 5'-diphospho)-2-C-methyl-D-erythritol + ATP <=> 2-Phospho-4-(cytidine 5'-diphospho)-2-C-methyl-D-erythritol + ADP (R05634, EC 2.7.1.148). Catalysed by 4-diphosphocytidyl-2-C-methyl-D-erythritol kinase: FE374_03940.
Step 5: 2-Phospho-4-(cytidine 5'-diphospho)-2-C-methyl-D-erythritol <=> 2-C-Methyl-D-erythritol 2,4-cyclodiphosphate. 2-Phospho-4-(cytidine 5'-diphospho)-2-C-methyl-D-erythritol <=> 2-C-Methyl-D-erythritol 2,4-cyclodiphosphate + CMP (R05637, EC 4.6.1.12). Catalysed by 2-C-methyl-D-erythritol 2,4-cyclodiphosphate synthase: FE374_02235.
Step 6: 2-C-Methyl-D-erythritol 2,4-cyclodiphosphate <=> 1-Hydroxy-2-methyl-2-butenyl 4-diphosphate. 2-C-Methyl-D-erythritol 2,4-cyclodiphosphate + 2 Reduced ferredoxin <=> 1-Hydroxy-2-methyl-2-butenyl 4-diphosphate + H2O + 2 Oxidized ferredoxin (R08689, EC 1.17.7.1). Catalysed by (E)-4-hydroxy-3-methylbut-2-enyl-diphosphate synthase: ispG (FE374_06200). Alternatively: 1-Hydroxy-2-methyl-2-butenyl 4-diphosphate + H2O + Oxidized flavodoxin <=> 2-C-Methyl-D-erythritol 2,4-cyclodiphosphate + Reduced flavodoxin (R10859, EC 1.17.7.3). Catalysed by (E)-4-hydroxy-3-methylbut-2-enyl-diphosphate synthase: ispG.
Step 7: 1-Hydroxy-2-methyl-2-butenyl 4-diphosphate <=> Isopentenyl diphosphate. 1-Hydroxy-2-methyl-2-butenyl 4-diphosphate + 2 Reduced ferredoxin + 2 H+ <=> Isopentenyl diphosphate + 2 Oxidized ferredoxin + H2O (R05884, EC 1.17.7.4). Catalysed by 4-hydroxy-3-methylbut-2-en-1-yl diphosphate reductase: FE374_04370.
Step 8: Isopentenyl diphosphate <=> Dimethylallyl diphosphate (R01123, EC 5.3.3.2). Catalysed by isopentenyl-diphosphate Delta-isomerase: FE374_10610.

[Glyoxylate cycle (module M00012, complete in this genome)]
Step 1: Acetyl-CoA + Oxaloacetate <=> Citrate. Citrate + CoA <=> Acetyl-CoA + H2O + Oxaloacetate (R00351, EC 2.3.3.1). Catalysed by citrate synthase: FE374_01930, FE374_03010, FE374_04655, FE374_16605.
Step 2: Citrate <=> cis-Aconitate. Citrate <=> cis-Aconitate + H2O (R01325, EC 4.2.1.3). Catalysed by aconitate hydratase: acnA (FE374_08590), acnA (FE374_13065), FE374_15075.
Step 3: cis-Aconitate <=> Isocitrate. Isocitrate <=> cis-Aconitate + H2O (R01900, EC 4.2.1.3). Catalysed by aconitate hydratase: acnA, FE374_15075.
Step 4: Isocitrate <=> Glyoxylate. Isocitrate <=> Succinate + Glyoxylate (R00479, EC 4.1.3.1). Catalysed by isocitrate/methylisocitrate lyase: aceA (FE374_13925).
Step 5: Acetyl-CoA + Glyoxylate <=> (S)-Malate. (S)-Malate + CoA <=> Acetyl-CoA + H2O + Glyoxylate (R00472, EC 2.3.3.9). Catalysed by malate synthase: FE374_03640, aceB (FE374_12715), aceB (FE374_13920).
Step 6: (S)-Malate <=> Oxaloacetate. (S)-Malate + NAD+ <=> Oxaloacetate + NADH + H+ (R00342, EC 1.1.1.37). Catalysed by malate dehydrogenase: FE374_15225.

[Threonine biosynthesis, aspartate => homoserine => threonine (module M00018, complete in this genome)]
Step 1: L-Aspartate <=> 4-Phospho-L-aspartate. ATP + L-Aspartate <=> ADP + 4-Phospho-L-aspartate (R00480, EC 2.7.2.4). Catalysed by aspartate kinase: FE374_01895.
Step 2: 4-Phospho-L-aspartate <=> L-Aspartate 4-semialdehyde. L-Aspartate 4-semialdehyde + Orthophosphate + NADP+ <=> 4-Phospho-L-aspartate + NADPH + H+ (R02291, EC 1.2.1.11). Catalysed by aspartate-semialdehyde dehydrogenase: FE374_01900.
Step 3: L-Aspartate 4-semialdehyde <=> L-Homoserine. L-Homoserine + NAD+ <=> L-Aspartate 4-semialdehyde + NADH + H+ (R01773, EC 1.1.1.3). Catalysed by homoserine dehydrogenase: FE374_13465. Alternatively: L-Homoserine + NADP+ <=> L-Aspartate 4-semialdehyde + NADPH + H+ (R01775, EC 1.1.1.3). Catalysed by homoserine dehydrogenase: FE374_13465.
Step 4: L-Homoserine <=> O-Phospho-L-homoserine. ATP + L-Homoserine <=> ADP + O-Phospho-L-homoserine (R01771, EC 2.7.1.39). Catalysed by homoserine kinase: FE374_13455.
Step 5: O-Phospho-L-homoserine <=> L-Threonine. O-Phospho-L-homoserine + H2O <=> L-Threonine + Orthophosphate (R01466, EC 4.2.3.1). Catalysed by threonine synthase: FE374_13460.

[Pantothenate biosynthesis, valine/L-aspartate => pantothenate (module M00119, complete in this genome)]
Step 1: L-Valine <=> 3-Methyl-2-oxobutanoic acid. Reaction R01214 (FE374_08740, FE374_12640, FE374_14775), as in step 5 of module M00019.
Step 2: 3-Methyl-2-oxobutanoic acid <=> 2-Dehydropantoate. 5,10-Methylenetetrahydrofolate + 3-Methyl-2-oxobutanoic acid + H2O <=> Tetrahydrofolate + 2-Dehydropantoate (R01226, EC 2.1.2.11). Catalysed by 3-methyl-2-oxobutanoate hydroxymethyltransferase: panB (FE374_09555).
Step 3: 2-Dehydropantoate <=> (R)-Pantoate. (R)-Pantoate + NADP+ <=> 2-Dehydropantoate + NADPH + H+ (R02472, EC 1.1.1.169). Catalysed by 2-dehydropantoate 2-reductase: FE374_16025.
Step 4: New starting compound: L-Aspartate <=> beta-Alanine. L-Aspartate <=> beta-Alanine + CO2 (R00489, EC 4.1.1.11, 4.1.1.15). Catalysed by aspartate 1-decarboxylase: FE374_16470; glutamate decarboxylase: FE374_12430.
Step 5: (R)-Pantoate + beta-Alanine <=> Pantothenate. ATP + (R)-Pantoate + beta-Alanine <=> AMP + Diphosphate + Pantothenate (R02473, EC 6.3.2.1). Catalysed by pantoate--beta-alanine ligase: FE374_16475.

[Leucine biosynthesis, 2-oxoisovalerate => 2-oxoisocaproate (module M00432, complete in this genome)]
Step 1: 3-Methyl-2-oxobutanoic acid + Acetyl-CoA <=> alpha-Isopropylmalate. alpha-Isopropylmalate + CoA <=> Acetyl-CoA + 3-Methyl-2-oxobutanoic acid + H2O (R01213, EC 2.3.3.13). Catalysed by 2-isopropylmalate synthase: leuA (FE374_09190), FE374_12625.
Step 2: alpha-Isopropylmalate <=> (2R,3S)-3-Isopropylmalate. alpha-Isopropylmalate <=> 2-Isopropylmaleate + H2O (R03968, EC 4.2.1.33). Catalysed by 3-isopropylmalate/(R)-2-methylmalate dehydratase large subunit: leuC (FE374_12420); 3-isopropylmalate/(R)-2-methylmalate dehydratase small subunit: leuD (FE374_12415). Then: (2R,3S)-3-Isopropylmalate <=> 2-Isopropylmaleate + H2O (R04001, EC 4.2.1.33). Catalysed by 3-isopropylmalate/(R)-2-methylmalate dehydratase large subunit: leuC; 3-isopropylmalate/(R)-2-methylmalate dehydratase small subunit: leuD.
Step 3: (2R,3S)-3-Isopropylmalate => 4-Methyl-2-oxopentanoate. (2R,3S)-3-Isopropylmalate + NAD+ <=> (2S)-2-Isopropyl-3-oxosuccinate + NADH + H+ (R04426, EC 1.1.1.85). Catalysed by 3-isopropylmalate dehydrogenase: FE374_12645. Then: 4-Methyl-2-oxopentanoate + CO2 <=> (2S)-2-Isopropyl-3-oxosuccinate (R01652). Non-enzymatic.

[dTDP-L-Rha biosynthesis, Glc-1P => dTDP-L-Rha (module M00793, complete in this genome)]
Step 1: D-Glucose 1-phosphate <=> dTDP-glucose. dTTP + D-Glucose 1-phosphate <=> Diphosphate + dTDP-glucose (R02328, EC 2.7.7.24). Catalysed by glucose-1-phosphate thymidylyltransferase: rfbA (FE374_14090).
Step 2: dTDP-glucose <=> dTDP-4-oxo-6-deoxy-D-glucose. dTDP-glucose <=> dTDP-4-oxo-6-deoxy-D-glucose + H2O (R06513, EC 4.2.1.46). Catalysed by dTDP-glucose 4,6-dehydratase: rfbB (FE374_14215).
Step 3: dTDP-4-oxo-6-deoxy-D-glucose <=> dTDP-4-dehydro-beta-L-rhamnose (R06514, EC 5.1.3.13). Catalysed by dTDP-4-dehydrorhamnose 3,5-epimerase: FE374_14105.
Step 4: dTDP-4-dehydro-beta-L-rhamnose <=> dTDP-L-rhamnose. dTDP-L-rhamnose + NADP+ <=> dTDP-4-dehydro-beta-L-rhamnose + NADPH + H+ (R02777, EC 1.1.1.133). Catalysed by dTDP-4-dehydrorhamnose reductase: rfbD (FE374_14095).

[C10-C20 isoprenoid biosynthesis, bacteria (module M00364, complete in this genome)]
Step 1: Dimethylallyl diphosphate + Isopentenyl diphosphate <=> Geranyl diphosphate. Dimethylallyl diphosphate + Isopentenyl diphosphate <=> Diphosphate + Geranyl diphosphate (R01658, EC 2.5.1.1). Catalysed by geranylgeranyl diphosphate synthase, type I: FE374_08455; geranylgeranyl diphosphate synthase, type II: FE374_17145, FE374_18395.
Step 2: Geranyl diphosphate + Isopentenyl diphosphate <=> trans,trans-Farnesyl diphosphate. Geranyl diphosphate + Isopentenyl diphosphate <=> Diphosphate + trans,trans-Farnesyl diphosphate (R02003, EC 2.5.1.10). Catalysed by geranylgeranyl diphosphate synthase, type I: FE374_08455; geranylgeranyl diphosphate synthase, type II: FE374_17145, FE374_18395.
Step 3: trans,trans-Farnesyl diphosphate + Isopentenyl diphosphate <=> Geranylgeranyl diphosphate. trans,trans-Farnesyl diphosphate + Isopentenyl diphosphate <=> Diphosphate + Geranylgeranyl diphosphate (R02061, EC 2.5.1.29). Catalysed by geranylgeranyl diphosphate synthase, type I: FE374_08455; geranylgeranyl diphosphate synthase, type II: FE374_17145, FE374_18395.

[Cysteine biosynthesis, serine => cysteine (module M00021, complete in this genome)]
Step 1: L-Serine <=> O-Acetyl-L-serine. L-Serine + Acetyl-CoA <=> O-Acetyl-L-serine + CoA (R00586, EC 2.3.1.30). Catalysed by serine O-acetyltransferase: cysE (FE374_05765).
Step 2: O-Acetyl-L-serine + Hydrogen sulfide <=> L-Cysteine. O-Acetyl-L-serine + Hydrogen sulfide <=> L-Cysteine + Acetate (R00897, EC 2.5.1.47). Catalysed by cysteine synthase: cysK (FE374_05770).

[Heme biosynthesis, plants and bacteria, glutamate => heme (module M00121, partly present)]
Step 1: L-Glutamate <=> L-Glutamyl-tRNA(Glu). tRNA(Glu) + L-Glutamate + ATP <=> L-Glutamyl-tRNA(Glu) + Diphosphate + AMP (R05578, EC 6.1.1.17). Catalysed by glutamyl-tRNA synthetase: FE374_12505.
Step 2: L-Glutamyl-tRNA(Glu) <=> (S)-4-Amino-5-oxopentanoate. L-Glutamyl-tRNA(Glu) + NADPH + H+ <=> (S)-4-Amino-5-oxopentanoate + tRNA(Glu) + NADP+ (R04109, EC 1.2.1.70). Catalysed by glutamyl-tRNA reductase: FE374_17995.
Step 3: (S)-4-Amino-5-oxopentanoate <=> 5-Aminolevulinate. 5-Aminolevulinate <=> (S)-4-Amino-5-oxopentanoate (R02272, EC 5.4.3.8). Catalysed by glutamate-1-semialdehyde 2,1-aminomutase: FE374_10745, hemL (FE374_18025).
Step 4: 5-Aminolevulinate <=> Porphobilinogen. 2 5-Aminolevulinate <=> Porphobilinogen + 2 H2O (R00036, EC 4.2.1.24). Catalysed by porphobilinogen synthase: hemB (FE374_18020).
Step 5: Porphobilinogen <=> Hydroxymethylbilane. 4 Porphobilinogen + H2O <=> Hydroxymethylbilane + 4 Ammonia (R00084, EC 2.5.1.61). Catalysed by hydroxymethylbilane synthase: hemC (FE374_18010).
Step 6: Hydroxymethylbilane <=> Uroporphyrinogen III. Reaction R03165. No gene is listed for this step.
Step 7: Uroporphyrinogen III <=> Coproporphyrinogen III. Uroporphyrinogen III <=> Coproporphyrinogen III + 4 CO2 (R03197, EC 4.1.1.37). Catalysed by uroporphyrinogen decarboxylase: hemE (FE374_18000).
Step 8: Coproporphyrinogen III <=> Protoporphyrinogen IX. Reaction R03220 or R06895. No gene is listed for this step.
Step 9: Protoporphyrinogen IX <=> Protoporphyrin. Protoporphyrinogen IX + 3 Oxygen <=> Protoporphyrin + 3 Hydrogen peroxide (R03222, EC 1.3.3.4). Catalysed by protoporphyrinogen/coproporphyrinogen III oxidase: FE374_18005. Alternatively: Protoporphyrinogen IX + 3 Quinone <=> Protoporphyrin + 3 Hydroquinone (R09489, EC 1.3.5.3). Catalysed by menaquinone-dependent protoporphyrinogen oxidase: FE374_06815.
Step 10: Protoporphyrin <=> Heme. Protoporphyrin + Fe2+ <=> Heme + 2 H+ (R00310, EC 4.98.1.1). Catalysed by protoporphyrin/coproporphyrin ferrochelatase: FE374_17990.

[Lysine biosynthesis, DAP aminotransferase pathway, aspartate => lysine (module M00527, partly present)]
Step 1: L-Aspartate <=> 4-Phospho-L-aspartate. Reaction R00480 (FE374_01895), as in step 1 of module M00018.
Step 2: 4-Phospho-L-aspartate <=> L-Aspartate 4-semialdehyde. Reaction R02291 (FE374_01900), as in step 2 of module M00018.
Step 3: L-Aspartate 4-semialdehyde <=> (2S,4S)-4-Hydroxy-2,3,4,5-tetrahydrodipicolinate. L-Aspartate 4-semialdehyde + Pyruvate <=> (2S,4S)-4-Hydroxy-2,3,4,5-tetrahydrodipicolinate + H2O (R10147, EC 4.3.3.7). Catalysed by 4-hydroxy-tetrahydrodipicolinate synthase: dapA (FE374_06305), FE374_15025.
Step 4: (2S,4S)-4-Hydroxy-2,3,4,5-tetrahydrodipicolinate <=> 2,3,4,5-Tetrahydrodipicolinate. 2,3,4,5-Tetrahydrodipicolinate + NAD+ + H2O <=> (2S,4S)-4-Hydroxy-2,3,4,5-tetrahydrodipicolinate + NADH + H+ (R04198, EC 1.17.1.8). Catalysed by 4-hydroxy-tetrahydrodipicolinate reductase: FE374_06295. Alternatively: 2,3,4,5-Tetrahydrodipicolinate + NADP+ + H2O <=> (2S,4S)-4-Hydroxy-2,3,4,5-tetrahydrodipicolinate + NADPH + H+ (R04199, EC 1.17.1.8). Catalysed by 4-hydroxy-tetrahydrodipicolinate reductase: FE374_06295.
Step 5: 2,3,4,5-Tetrahydrodipicolinate <=> LL-2,6-Diaminoheptanedioate. Reaction R07613. No gene is listed for this step.
Step 6: LL-2,6-Diaminoheptanedioate <=> meso-2,6-Diaminoheptanedioate (R02735, EC 5.1.1.7). Catalysed by diaminopimelate epimerase: FE374_06445.
Step 7: meso-2,6-Diaminoheptanedioate <=> L-Lysine. meso-2,6-Diaminoheptanedioate <=> L-Lysine + CO2 (R00451, EC 4.1.1.20). Catalysed by diaminopimelate decarboxylase: lysA (FE374_13475).

[Menaquinone biosynthesis, chorismate (+ polyprenyl-PP) => menaquinol (module M00116, partly present)]
Step 1: Chorismate <=> Isochorismate (R01717, EC 5.4.4.2). Catalysed by menaquinone-specific isochorismate synthase: FE374_16205.
Step 2: Isochorismate <=> 2-Succinyl-5-enolpyruvyl-6-hydroxy-3-cyclohexene-1-carboxylate. Isochorismate + 2-Oxoglutarate <=> 2-Succinyl-5-enolpyruvyl-6-hydroxy-3-cyclohexene-1-carboxylate + CO2 (R08165, EC 2.2.1.9). Catalysed by 2-succinyl-5-enolpyruvyl-6-hydroxy-3-cyclohexene-1-carboxylate synthase: menD (FE374_16215).
Step 3: 2-Succinyl-5-enolpyruvyl-6-hydroxy-3-cyclohexene-1-carboxylate <=> (1R,6R)-6-Hydroxy-2-succinylcyclohexa-2,4-diene-1-carboxylate. Reaction R08166. No gene is listed for this step.
Step 4: (1R,6R)-6-Hydroxy-2-succinylcyclohexa-2,4-diene-1-carboxylate <=> 2-Succinylbenzoate. 2-Succinylbenzoate + H2O <=> (1R,6R)-6-Hydroxy-2-succinylcyclohexa-2,4-diene-1-carboxylate (R04031, EC 4.2.1.113). Catalysed by o-succinylbenzoate synthase: FE374_16220.
Step 5: 2-Succinylbenzoate <=> 2-Succinylbenzoyl-CoA. ATP + 2-Succinylbenzoate + CoA <=> AMP + Diphosphate + 2-Succinylbenzoyl-CoA (R04030, EC 6.2.1.26). Catalysed by o-succinylbenzoate---CoA ligase: FE374_16250.
Step 6: 2-Succinylbenzoyl-CoA <=> 1,4-Dihydroxy-2-naphthoyl-CoA. 2-Succinylbenzoyl-CoA <=> 1,4-Dihydroxy-2-naphthoyl-CoA + H2O (R07263, EC 4.1.3.36). Catalysed by naphthoate synthase: FE374_16240.
Step 7: 1,4-Dihydroxy-2-naphthoyl-CoA <=> 1,4-Dihydroxy-2-naphthoate. Reaction R07262. No gene is listed for this step.
Step 8: 1,4-Dihydroxy-2-naphthoate + all-trans-Polyprenyl diphosphate <=> Demethylmenaquinol. all-trans-Polyprenyl diphosphate + 1,4-Dihydroxy-2-naphthoate <=> Demethylmenaquinol + Diphosphate + CO2 (R10757, EC 2.5.1.74). Catalysed by 1,4-dihydroxy-2-naphthoate polyprenyltransferase: FE374_16255.
Step 9: Demethylmenaquinol <=> Menaquinol. Demethylmenaquinol + S-Adenosyl-L-methionine <=> Menaquinol + S-Adenosyl-L-homocysteine (R09736, EC 2.1.1.163). Catalysed by demethylmenaquinone methyltransferase / 2-methoxy-6-polyprenyl-1,4-benzoquinol methylase: FE374_16200.

[Shikimate pathway, phosphoenolpyruvate + erythrose-4P => chorismate (module M00022, partly present)]
Step 1: Phosphoenolpyruvate + D-Erythrose 4-phosphate <=> 2-Dehydro-3-deoxy-D-arabino-heptonate 7-phosphate. Phosphoenolpyruvate + D-Erythrose 4-phosphate + H2O <=> 2-Dehydro-3-deoxy-D-arabino-heptonate 7-phosphate + Orthophosphate (R01826, EC 2.5.1.54). Catalysed by 3-deoxy-7-phosphoheptulonate synthase: FE374_08430.
Step 2: 2-Dehydro-3-deoxy-D-arabino-heptonate 7-phosphate <=> 3-Dehydroquinate. 2-Dehydro-3-deoxy-D-arabino-heptonate 7-phosphate <=> 3-Dehydroquinate + Orthophosphate (R03083, EC 4.2.3.4). Catalysed by shikimate kinase / 3-dehydroquinate synthase: FE374_09995.
Step 3: 3-Dehydroquinate <=> 3-Dehydroshikimate. 3-Dehydroquinate <=> 3-Dehydroshikimate + H2O (R03084, EC 4.2.1.10). Catalysed by 3-dehydroquinate dehydratase I: FE374_03835.
Step 4: 3-Dehydroshikimate <=> Shikimate. Reaction R02413. No gene is listed for this step.
Step 5: Shikimate <=> Shikimate 3-phosphate. ATP + Shikimate <=> ADP + Shikimate 3-phosphate (R02412, EC 2.7.1.71). Catalysed by shikimate kinase: FE374_09990; shikimate kinase / 3-dehydroquinate synthase: FE374_09995.
Step 6: Shikimate 3-phosphate <=> 5-O-(1-Carboxyvinyl)-3-phosphoshikimate. Phosphoenolpyruvate + Shikimate 3-phosphate <=> Orthophosphate + 5-O-(1-Carboxyvinyl)-3-phosphoshikimate (R03460, EC 2.5.1.19). Catalysed by 3-phosphoshikimate 1-carboxyvinyltransferase: aroA (FE374_13645).
Step 7: 5-O-(1-Carboxyvinyl)-3-phosphoshikimate <=> Chorismate. 5-O-(1-Carboxyvinyl)-3-phosphoshikimate <=> Chorismate + Orthophosphate (R01714, EC 4.2.3.5). Catalysed by chorismate synthase: aroC (FE374_10000).

[Tryptophan biosynthesis, chorismate => tryptophan (module M00023, partly present)]
Step 1: Chorismate <=> Anthranilate. Chorismate + Ammonia <=> Anthranilate + Pyruvate + H2O (R00985, EC 4.1.3.27). Catalysed by anthranilate synthase component I: FE374_07455. Alternatively: Chorismate + L-Glutamine <=> Anthranilate + Pyruvate + L-Glutamate (R00986, EC 4.1.3.27). Catalysed by anthranilate synthase component I: FE374_07455.
Step 2: Anthranilate <=> N-(5-Phospho-D-ribosyl)anthranilate. N-(5-Phospho-D-ribosyl)anthranilate + Diphosphate <=> Anthranilate + 5-Phospho-alpha-D-ribose 1-diphosphate (R01073, EC 2.4.2.18). Catalysed by anthranilate phosphoribosyltransferase: trpD (FE374_08390).
Step 3: N-(5-Phospho-D-ribosyl)anthranilate <=> 1-(2-Carboxyphenylamino)-1-deoxy-D-ribulose 5-phosphate (R03509, EC 5.3.1.24). Catalysed by phosphoribosyl isomerase A: priA.
Step 4: 1-(2-Carboxyphenylamino)-1-deoxy-D-ribulose 5-phosphate <=> Indoleglycerol phosphate. 1-(2-Carboxyphenylamino)-1-deoxy-D-ribulose 5-phosphate <=> Indoleglycerol phosphate + CO2 + H2O (R03508, EC 4.1.1.48). Catalysed by indole-3-glycerol phosphate synthase: trpC (FE374_07475).
Step 5: Indoleglycerol phosphate <=> L-Tryptophan. L-Serine + Indoleglycerol phosphate <=> L-Tryptophan + D-Glyceraldehyde 3-phosphate + H2O (R02722, EC 4.2.1.20). Catalysed by tryptophan synthase alpha chain: FE374_07485; tryptophan synthase beta chain: trpB (FE374_07480).

[Trehalose biosynthesis, D-glucose-1P => trehalose (module M00565, partly present)]
Step 1: D-Glucose 1-phosphate <=> ADP-glucose. ATP + D-Glucose 1-phosphate <=> Diphosphate + ADP-glucose (R00948, EC 2.7.7.27). Catalysed by glucose-1-phosphate adenylyltransferase: FE374_07140, FE374_08250.
Step 2: ADP-glucose <=> Amylose. Reaction R02421. No gene is listed for this step.
Step 3: Amylose <=> Starch (R02110, EC 2.4.1.18). Catalysed by 1,4-alpha-glucan branching enzyme: glgB (FE374_13285).
Step 4: Starch <=> Maltodextrin. Starch + n H2O <=> (n+1) Maltodextrin (R11261, EC 3.2.1.68). Catalysed by isoamylase: glgX (FE374_08690), glgX (FE374_13245).
Step 5: Maltodextrin <=> 1-alpha-D-[(1->4)-alpha-D-Glucosyl](n-1)-alpha-D-glucopyranoside (R01824, EC 5.4.99.15). Catalysed by (1->4)-alpha-D-glucan 1-alpha-D-glucosylmutase: treY (FE374_08685).
Step 6: 1-alpha-D-[(1->4)-alpha-D-Glucosyl](n-1)-alpha-D-glucopyranoside <=> alpha,alpha-Trehalose. 1-alpha-D-[(1->4)-alpha-D-Glucosyl](n-1)-alpha-D-glucopyranoside + H2O <=> alpha,alpha-Trehalose + Maltodextrin (R11256, EC 3.2.1.141). Catalysed by maltooligosyltrehalose trehalohydrolase: treZ (FE374_08680).

[Ornithine-ammonia cycle (module M00978, partly present)]
Step 1: Ammonia <=> L-Glutamine. ATP + L-Glutamate + Ammonia <=> ADP + Orthophosphate + L-Glutamine (R00253, EC 6.3.1.2). Catalysed by glutamine synthetase: glnA (FE374_09565), glnA (FE374_09595).
Step 2: L-Glutamine <=> Carbamoyl phosphate. 2 ATP + L-Glutamine + HCO3- + H2O <=> 2 ADP + Orthophosphate + L-Glutamate + Carbamoyl phosphate (R00575, EC 6.3.5.5). Catalysed by carbamoyl-phosphate synthase large subunit: carB (FE374_09945); carbamoyl-phosphate synthase small subunit: carA (FE374_09950).
Step 3: Carbamoyl phosphate <=> L-Citrulline. Carbamoyl phosphate + L-Ornithine <=> Orthophosphate + L-Citrulline (R01398, EC 2.1.3.3). Catalysed by ornithine carbamoyltransferase: argF (FE374_03135), argF (FE374_06855), FE374_09665.
Step 4: L-Citrulline <=> N-(L-Arginino)succinate. ATP + L-Citrulline + L-Aspartate <=> AMP + Diphosphate + N-(L-Arginino)succinate (R01954, EC 6.3.4.5). Catalysed by argininosuccinate synthase: FE374_06850.
Step 5: N-(L-Arginino)succinate <=> L-Arginine. N-(L-Arginino)succinate <=> Fumarate + L-Arginine (R01086, EC 4.3.2.1). Catalysed by argininosuccinate lyase: argH (FE374_06870).
Step 6: L-Arginine <=> CO2 + Ammonia. Reaction R13308. No gene is listed for this step.

[Phenylalanine biosynthesis, chorismate => phenylpyruvate => phenylalanine (module M00024, partly present)]
Step 1: Chorismate <=> Prephenate (R01715, EC 5.4.99.5). Catalysed by chorismate mutase: FE374_05845.
Step 2: Prephenate <=> Phenylpyruvate. Prephenate <=> Phenylpyruvate + H2O + CO2 (R01373, EC 4.2.1.51). Catalysed by prephenate dehydratase: pheA (FE374_01350).
Step 3: Phenylpyruvate <=> L-Phenylalanine. L-Phenylalanine + 2-Oxoglutarate <=> Phenylpyruvate + L-Glutamate (R00694, EC 2.6.1.1, 2.6.1.9). Catalysed by aspartate aminotransferase: FE374_16005; histidinol-phosphate aminotransferase: FE374_06680, hisC.

[Further reactions]
- OPC8-CoA <=> trans-2-Enoyl-OPC8-CoA. OPC8-CoA + FAD <=> trans-2-Enoyl-OPC8-CoA + FADH2 (R07888, EC 1.3.3.6). Catalysed by acyl-CoA oxidase: FE374_17045.
- OPC6-CoA <=> trans-2-Enoyl-OPC6-CoA. OPC6-CoA + FAD <=> trans-2-Enoyl-OPC6-CoA + FADH2 (R07892, EC 1.3.3.6). Catalysed by acyl-CoA oxidase: FE374_17045.
- OPC4-CoA <=> trans-2-Enoyl-OPC4-CoA. OPC4-CoA + FAD <=> trans-2-Enoyl-OPC4-CoA + FADH2 (R07896, EC 1.3.3.6). Catalysed by acyl-CoA oxidase: FE374_17045.
- Acetyl-CoA <=> Acetoacetyl-CoA. 2 Acetyl-CoA <=> CoA + Acetoacetyl-CoA (R00238, EC 2.3.1.9). Catalysed by acetyl-CoA C-acetyltransferase: FE374_14370, FE374_17055, FE374_17380.
- 5-Methylphenazine-1-carboxylate <=> Pyocyanine. 5-Methylphenazine-1-carboxylate + NADH + Oxygen <=> Pyocyanine + NAD+ + CO2 + H2O (R11346, EC 1.14.13.218). Catalysed by 5-methylphenazine-1-carboxylate 1-monooxygenase: FE374_11800.
- 2-Phosphoglycolate <=> Glycolate. 2-Phosphoglycolate + H2O <=> Glycolate + Orthophosphate (R01334, EC 3.1.3.18). Catalysed by phosphoglycolate phosphatase: FE374_07315.
- Hydrogen peroxide <=> Oxygen. 2 Hydrogen peroxide <=> Oxygen + 2 H2O (R00009, EC 1.11.1.6). Catalysed by catalase: FE374_07335.
- Glyoxylate + L-Glutamate <=> 2-Oxoglutarate + Glycine. Glycine + 2-Oxoglutarate <=> Glyoxylate + L-Glutamate (R00372, EC 2.6.1.-). Catalysed by 2-aminoadipate transaminase: FE374_18950.
- Glycine <=> L-Serine. 5,10-Methylenetetrahydrofolate + Glycine + H2O <=> Tetrahydrofolate + L-Serine (R00945, EC 2.1.2.1). Catalysed by glycine hydroxymethyltransferase: FE374_15190.
- Glycine <=> Ammonia. Glycine + Tetrahydrofolate + NAD+ <=> 5,10-Methylenetetrahydrofolate + Ammonia + CO2 + NADH + H+ (R01221, EC 1.4.1.27). Catalysed by glycine cleavage system P protein (glycine dehydrogenase): gcvP (FE374_08475); dihydrolipoyl dehydrogenase: lpdA (FE374_09640), lpdA (FE374_10555); glycine cleavage system T protein (aminomethyltransferase): gcvT (FE374_06420); glycine cleavage system H protein: gcvH (FE374_08470).
- GTP <=> 2,5-Diamino-6-(5-phospho-D-ribosylamino)pyrimidin-4(3H)-one. GTP + 4 H2O <=> Formate + 2,5-Diamino-6-(5-phospho-D-ribosylamino)pyrimidin-4(3H)-one + 2 Orthophosphate (R00425, EC 3.5.4.25). Catalysed by 3,4-dihydroxy 2-butanone 4-phosphate synthase / GTP cyclohydrolase II: ribA (FE374_01805).
- D-Ribulose 5-phosphate <=> L-3,4-Dihydroxybutan-2-one 4-phosphate. D-Ribulose 5-phosphate <=> L-3,4-Dihydroxybutan-2-one 4-phosphate + Formate (R07281, EC 4.1.99.12). Catalysed by 3,4-dihydroxy 2-butanone 4-phosphate synthase / GTP cyclohydrolase II: ribA.
- Riboflavin <=> FMN. ATP + Riboflavin <=> ADP + FMN (R00549, EC 2.7.1.26). Catalysed by riboflavin kinase / FMN adenylyltransferase: FE374_06265.
- FMN <=> FAD. ATP + FMN <=> Diphosphate + FAD (R00161, EC 2.7.7.2). Catalysed by riboflavin kinase / FMN adenylyltransferase: FE374_06265.
- 2-Methoxy-6-all-trans-polyprenyl-1,4-benzoquinol <=> 5-Methoxy-2-methyl-3-(all-trans-polyprenyl)benzene-1,4-diol. S-Adenosyl-L-methionine + 2-Methoxy-6-all-trans-polyprenyl-1,4-benzoquinol <=> S-Adenosyl-L-homocysteine + 5-Methoxy-2-methyl-3-(all-trans-polyprenyl)benzene-1,4-diol (R09737, EC 2.1.1.201). Catalysed by demethylmenaquinone methyltransferase / 2-methoxy-6-polyprenyl-1,4-benzoquinol methylase: FE374_16200.
- D-Fructose 6-phosphate <=> D-Mannose 6-phosphate. D-Mannose 6-phosphate <=> D-Fructose 6-phosphate (R00772, EC 5.3.1.8). Catalysed by mannose-6-phosphate isomerase: manA (FE374_14085).
- D-Mannose 6-phosphate <=> D-Mannose 1-phosphate (R01818, EC 5.4.2.8). Catalysed by phosphomannomutase: FE374_04940.
- D-Mannose 1-phosphate <=> GDP-mannose. GTP + D-Mannose 1-phosphate <=> Diphosphate + GDP-mannose (R00885, EC 2.7.7.13). Catalysed by mannose-1-phosphate guanylyltransferase: FE374_04875.
- Anthraniloyl-CoA <=> 2-Methylquinolin-4-ol. Anthraniloyl-CoA + 2 Malonyl-CoA <=> 2-Methylquinolin-4-ol + 3 CO2 + 3 CoA (R12049, EC 2.3.1.-). Catalysed by acyl carrier protein: FE374_09460.
- Validoxylamine A 7'-phosphate <=> Validoxylamine A. Validoxylamine A 7'-phosphate + H2O <=> Validoxylamine A + Orthophosphate (R11240, EC 3.1.3.101). Catalysed by validoxylamine A 7'-phosphate phosphatase: FE374_05670.
- Indoleglycerol phosphate <=> Indole. Indoleglycerol phosphate <=> Indole + D-Glyceraldehyde 3-phosphate (R02340, EC 4.2.1.20). Catalysed by tryptophan synthase alpha chain: FE374_07485; tryptophan synthase beta chain: trpB.
- L-Methionine <=> S-Adenosyl-L-methionine. Orthophosphate + Diphosphate + S-Adenosyl-L-methionine <=> ATP + L-Methionine + H2O (R00177, EC 2.5.1.6). Catalysed by S-adenosylmethionine synthetase: FE374_09910.
- Fe-coproporphyrin III <=> Heme. Fe-coproporphyrin III + 2 Hydrogen peroxide <=> Heme + 2 CO2 + 4 H2O (R11522, EC 1.3.98.5). Catalysed by hydrogen peroxide-dependent heme synthase: FE374_17985.
- L-Arogenate <=> L-Phenylalanine. L-Arogenate <=> L-Phenylalanine + H2O + CO2 (R00691, EC 4.2.1.51). Catalysed by prephenate dehydratase: pheA.
- trans,trans-Farnesyl diphosphate <=> di-trans,poly-cis-Undecaprenyl diphosphate. trans,trans-Farnesyl diphosphate + 8 Isopentenyl diphosphate <=> di-trans,poly-cis-Undecaprenyl diphosphate + 8 Diphosphate (R06447, EC 2.5.1.31). Catalysed by undecaprenyl diphosphate synthase: FE374_09205.
- Acyl-carrier protein + Malonyl-CoA <=> Malonyl-[acyl-carrier protein]. Malonyl-CoA + Acyl-carrier protein <=> CoA + Malonyl-[acyl-carrier protein] (R01626, EC 2.3.1.39). Catalysed by [acyl-carrier-protein] S-malonyltransferase: FE374_09470.
- Ultra-long-chain mono-unsaturated trans-2-enoyl-[acyl-carrier protein] <=> Ultra-long-chain mono-unsaturated acyl-[acyl-carrier protein]. Ultra-long-chain mono-unsaturated acyl-[acyl-carrier protein] + NAD+ <=> Ultra-long-chain mono-unsaturated trans-2-enoyl-[acyl-carrier protein] + NADH + H+ (R13269, EC 1.3.1.118). Catalysed by meromycolic acid enoyl-[acyl-carrier protein] reductase: fabI (FE374_07125).
- Ultra-long-chain di-unsaturated trans-2-enoyl-[acyl-carrier protein] <=> Ultra-long-chain di-unsaturated acyl-[acyl-carrier protein]. Ultra-long-chain di-unsaturated acyl-[acyl-carrier protein] + NAD+ <=> Ultra-long-chain di-unsaturated trans-2-enoyl-[acyl-carrier protein] + NADH + H+ (R13273, EC 1.3.1.118). Catalysed by meromycolic acid enoyl-[acyl-carrier protein] reductase: fabI.
- Acetyl-CoA <=> Malonyl-CoA. ATP + Acetyl-CoA + HCO3- <=> ADP + Orthophosphate + Malonyl-CoA (R00742, EC 6.4.1.2). Catalysed by acetyl-CoA/propionyl-CoA/long-chain acyl-CoA carboxylase, biotin carboxylase, biotin carboxyl carrier protein: FE374_04720, FE374_10675.
- Acetaldehyde <=> Acetate. Acetaldehyde + NAD+ + H2O <=> Acetate + NADH + H+ (R00710, EC 1.2.1.3). Catalysed by aldehyde dehydrogenase (NAD+): FE374_00900, FE374_04930, FE374_14350.
- Acetate <=> Acetyl-CoA. ATP + Acetate + CoA <=> AMP + Diphosphate + Acetyl-CoA (R00235, EC 6.2.1.1). Catalysed by acetyl-CoA synthetase: acs (FE374_02025).
- cis-beta-D-Glucosyl-2-hydroxycinnamate <=> cis-2-Hydroxycinnamate. cis-beta-D-Glucosyl-2-hydroxycinnamate + H2O <=> cis-2-Hydroxycinnamate + D-Glucose (R04998, EC 3.2.1.21). Catalysed by beta-glucosidase: FE374_06290, FE374_10475; beta-glucosidase: FE374_13330.
- Malonyl-CoA <=> Dodecanoyl-[acyl-carrier protein]. Malonyl-CoA + Acetyl-CoA <=> Dodecanoyl-[acyl-carrier protein] (R11671). Catalysed by 3-oxoacyl-[acyl-carrier protein] reductase: FE374_17060; [acyl-carrier-protein] S-malonyltransferase: FE374_09470.
- L-Aspartate <=> Oxaloacetate. L-Aspartate + 2-Oxoglutarate <=> Oxaloacetate + L-Glutamate (R00355, EC 2.6.1.1). Catalysed by aspartate aminotransferase: FE374_16005.
- Phosphoenolpyruvate + Glycerone <=> Pyruvate + Glycerone phosphate (R01012, EC 2.7.1.121). Catalysed by phosphoenolpyruvate---glycerone phosphotransferase subunit DhaK: dhaK (FE374_05975), dhaK (FE374_10185), dhaK (FE374_14985).
- Pyruvate <=> Phosphoenolpyruvate. ATP + Pyruvate + H2O <=> AMP + Phosphoenolpyruvate + Orthophosphate (R00199, EC 2.7.9.2). Catalysed by pyruvate, water dikinase: FE374_00875.
- Pyruvate <=> Phosphoenolpyruvate. ATP + Pyruvate <=> ADP + Phosphoenolpyruvate (R00200, EC 2.7.1.40). Catalysed by pyruvate kinase: pyk (FE374_07510).
- Pyruvate <=> Acetyl-CoA. Pyruvate + CoA + NAD+ <=> Acetyl-CoA + CO2 + NADH + H+ (R00209, EC 1.2.1.104). Catalysed by pyruvate dehydrogenase E1 component: aceE (FE374_09485); dihydrolipoyl dehydrogenase: lpdA; pyruvate dehydrogenase E2 component (dihydrolipoyllysine-residue acetyltransferase): sucB (FE374_09635).
